AGORA2 Streptococcus pneumoniae GA02714: Pentose phosphate pathway
Organism: Streptococcus pneumoniae GA02714
18 reactions and 18 genes.

- 2-Dehydro-3-deoxy-D-gluconate 6-phosphate ⇌ Glyceraldehyde 3-phosphate + Pyruvate in the cytosol. 2-dehydro-3-deoxy-D-gluconate-6-phosphate (EC 4.1.2.14), encoded by 760744.3.371_1.peg.
- 2-deoxy-D-ribose 5-phosphate(2-) ⇌ Acetaldehyde + Glyceraldehyde 3-phosphate in the cytosol. 2-Deoxy-D-ribose-5-phosphate acetaldehyde-lyase (EC 4.1.2.4), encoded by CN53_RS07820.
- alpha-D-Ribose 5-phosphate + D-xylulose 5-phosphate(2-) ⇌ Glyceraldehyde 3-phosphate + Sedoheptulose 7-phosphate in the cytosol. Transketolase (EC 2.2.1.1), encoded by 760744.3.1681_42.peg or 760744.3.2074_42.peg or 760744.3.2189_43.peg or 760744.3.2190_44.peg.
- D-Erythrose 4-phosphate + D-xylulose 5-phosphate(2-) ⇌ D-Fructose 6-phosphate + Glyceraldehyde 3-phosphate in the cytosol. Transketolase (EC 2.2.1.1), encoded by 760744.3.1681_42.peg or 760744.3.2074_42.peg or 760744.3.2189_43.peg or 760744.3.2190_44.peg.
- ATP + Sedoheptulose 7-phosphate → ADP + H+ + Sedoheptulose 1,7-bisphosphate in the cytosol. ATPSedoheptulose 7-phosphate 1-phosphotransferase (EC 2.7.1.11), encoded by CN53_RS08265.
- Sedoheptulose 1,7-bisphosphate ⇌ Dihydroxyacetone phosphate + D-Erythrose 4-phosphate in the cytosol. Sedoheptulose 1,7-bisphosphate D-glyceraldehyde-3-phosphate-lyase (EC 4.1.2.13), encoded by CN53_RS06725.
- beta-D-glucose 6-phosphate + NADP+ ⇌ 6-phospho-D-glucono-1,5-lactone + H+ + NADPH in the cytosol. beta-D-Glucose-6-phosphateNADP+ 1-oxoreductase (EC 1.1.1.49), encoded by 760744.3.1300_46.peg.
- 6-phospho-D-glucono-1,5-lactone + H2O → 6-Phospho-D-gluconate + H+ in the cytosol. 6-Phosphogluconolactonase (EC 3.1.1.31), encoded by 760744.3.1556_32.peg.
- 6-Phospho-D-gluconate + NADP+ → CO2 + NADPH + D-ribulose 5-phosphate(2-) in the cytosol. Phosphogluconate Dehydrogenase (EC 1.1.1.351, 1.1.1.44), encoded by 760744.3.423_18.peg.
- D-ribulose 5-phosphate(2-) ⇌ D-xylulose 5-phosphate(2-) in the cytosol. Ribulose 5-Phosphate 3-Epimerase (EC 5.1.3.1), encoded by CN53_RS13355 or CN53_RS11630.
- alpha-D-Ribose 5-phosphate ⇌ D-ribulose 5-phosphate(2-) in the cytosol. Ribose-5-Phosphate Isomerase (EC 5.3.1.6), encoded by 760744.3.868_39.peg.
- D-Glucose 6-phosphate + NADP+ → 6-phospho-D-glucono-1,5-lactone + H+ + NADPH in the cytosol. glucose 6-phosphate dehydrogenase, encoded by 760744.3.1300_46.peg.
- alpha-D-Ribose 1-phosphate ⇌ alpha-D-Ribose 5-phosphate in the cytosol. Phosphopentomutase (EC 5.4.2.-, 5.4.2.2, 5.4.2.7), encoded by CN53_RS07750.
- ATP + alpha-D-Ribose 5-phosphate ⇌ AMP + H+ + 5-Phospho-alpha-D-ribose 1-diphosphate in the cytosol. Phosphoribosylpyrophosphate Synthetase (EC 2.7.6.1), encoded by CN53_RS09215 or CN53_RS04055.
- ATP + L-Ribulose → ADP + H+ + L-Ribulose 5-phosphate in the cytosol. L-ribulokinase (L-ribulose) (EC 2.7.1.16), no gene assigned.
- NAD+ + xylitol ⇌ H+ + NADH + D-xylulose in the cytosol. Xylitol Dehydrogenase (D-Xyulose-Forming) (EC 1.1.1.9), encoded by CN53_RS09995.
- ATP + D-xylulose → ADP + H+ + D-xylulose 5-phosphate(2-) in the cytosol. Xylulokinase (EC 2.7.1.17), no gene assigned.
- 2-Deoxy-D-ribose 1-phosphate ⇌ 2-deoxy-D-ribose 5-phosphate(2-) in the cytosol. 2-Deoxy-D-Ribose 1-Phosphate 1, 5-Phosphomutase Ec:5.4.2.7, encoded by CN53_RS07750.

Genes: CN53_RS07820, 760744.3.371_1.peg, CN53_RS06725, 760744.3.1300_46.peg, 760744.3.423_18.peg, CN53_RS08265, 760744.3.1556_32.peg, CN53_RS07750, CN53_RS09215, CN53_RS04055, CN53_RS13355, CN53_RS11630, 760744.3.868_39.peg, 760744.3.1681_42.peg, 760744.3.2074_42.peg, 760744.3.2189_43.peg, 760744.3.2190_44.peg, CN53_RS09995